iHol (Cecilio8422/iHol_GSMM): L-isoleucine biosynthesis I (from threonine)
Organism: an organism or community that the file does not name
4 reactions and 6 genes.

reaction | equation | compartment | EC | gene rule | PMID
THREDEHYD-RXN | L-threonine -> 2-oxobutanoate + ammonia + H+ | cytosol | 4.3.1.19 | Rhimi1_1_233278 | -
ACETOOHBUTSYN-RXN | 2-oxobutanoate + H+ + pyruvate -> 2-aceto-2-hydroxy-butanoate + CO2 | cytosol | 2.2.1.6 | Rhimi1_1_233244 and Rhimi1_1_202087 | -
ACETOOHBUTREDUCTOISOM-RXN | 2-aceto-2-hydroxy-butanoate + NADPH + H+ -> 2,3-dihydroxy-3-methylvalerate + NADP+ | cytosol | 1.1.1.86 | Rhimi1_1_231125 | -
DIHYDROXYMETVALDEHYDRAT-RXN | 2,3-dihydroxy-3-methylvalerate -> 2-keto-3-methyl-valerate + H2O | cytosol | 4.2.1.9 | Rhimi1_1_285785 or Rhimi1_1_267694 | -